Thiamine metabolism in Escherichia coli DEC3E
Subsystem of AGORA2 Escherichia coli DEC3E, a genome-scale metabolic model of Escherichia coli DEC3E, version 2.01. It holds 15 reactions and 21 genes.

reaction | equation | compartment | EC | gene rule | PMID
4-amino-5-hydroxymethyl-2-methylpyrimidine synthetase | 5-amino-1-(5-phospho-D-ribosyl)imidazole + H2O -> 4-Amino-5-hydroxymethyl-2-methylpyrimidine + glycolaldehyde + 0.5 O2 + phosphate | cytosol | - | BC54_RS02015 | -
hydroxymethylpyrimidine kinase (ATP) | 4-Amino-5-hydroxymethyl-2-methylpyrimidine + ATP -> 4-Amino-2-methyl-5-phosphomethylpyrimidine + ADP + H+ | cytosol | 2.7.1.49 | BC54_RS11720 | -
phosphomethylpyrimidine kinase | 4-Amino-2-methyl-5-phosphomethylpyrimidine + ATP -> 2-Methyl-4-amino-5-hydroxymethylpyrimidine diphosphate + ADP | cytosol | 2.7.4.7 | 868147.3.3080_18.peg | -
thiamine-phosphate diphosphorylase | 2-Methyl-4-amino-5-hydroxymethylpyrimidine diphosphate + 4-Methyl-5-(2-phosphoethyl)-thiazole + H+ -> Diphosphate + Thiamin monophosphate | cytosol | 2.5.1.3 | BC54_RS02020 | -
Thiamin Phosphatase | H2O + Thiamin monophosphate -> phosphate + Thiamin | cytosol | 3.1.3.1, 3.1.3.100, 3.1.3.2 | - | -
thiamine kinase | ATP + Thiamin -> ADP + H+ + Thiamin monophosphate | cytosol | 2.7.1.89 | WP_001116562.1 or BC54_RS17880 | -
thiamine-phosphate kinase | ATP + Thiamin monophosphate -> ADP + Thiamine diphosphate | cytosol | 2.7.4.16 | BC54_RS22400 or WP_000742111.1 | -
Thiamine-phosphate diphosphorylase | 2-Methyl-4-amino-5-hydroxymethylpyrimidine diphosphate + 4-Methyl-5-[2-(phosphonooxy)ethyl]-1,3-thiazole-2-carboxylate + 2 H+ <-> CO2 + Diphosphate + Thiamin monophosphate | cytosol | - | 868147.3.5218_5.peg | -
thiaminase | H2O + Thiamin -> 4-Amino-5-hydroxymethyl-2-methylpyrimidine + 4-Methyl-5-(2-hydroxyethyl)-thiazole + H+ | cytosol | 3.5.99.2 | BC54_RS21235 or WP_001237072.1 | -
hydroxyethylthiazole kinase | 4-Methyl-5-(2-hydroxyethyl)-thiazole + ATP -> 4-Methyl-5-(2-phosphoethyl)-thiazole + ADP + H+ | cytosol | 2.7.1.50 | WP_001195634.1 or BC54_RS11715 | -
4-amino-2-methyl-5-phosphomethylpyrimidine synthetase | 5-amino-1-(5-phospho-D-ribosyl)imidazole + H2O + NAD+ -> 4-Amino-2-methyl-5-phosphomethylpyrimidine + 2 Formate + 3 H+ + NADH | cytosol | - | - | -
4-amino-2-methyl-5-phosphomethylpyrimidine synthetase | 5-amino-1-(5-phospho-D-ribosyl)imidazole + S-Adenosyl-L-methionine -> 4-Amino-2-methyl-5-phosphomethylpyrimidine + carbon monoxide + 5-Deoxyadenosine + Formate + 2 H+ + L-methionine | cytosol | - | 868147.3.5219_16.peg | -
tRNA uracil 4-sulfurtransferase | Adenylyl-[ThiS protein] + S-sulfanylcysteine-[IscS protein] + NADPH <-> AMP + HS-[IscS protein] + NADP+ + Thiocarboxy-[ThiS protein] | cytosol | - | 868147.3.609_15.peg | -
Thiazole synthase | 1-deoxy-D-xylulose 5-phosphate + Iminoglycine + Thiocarboxy-[ThiS protein] <-> 2-[(2R,5Z)-2-Carboxy-4-methylthiazol-5(2H)-ylidene]ethyl phosphate + 2 H2O + H+ + [ThiS protein] | cytosol | - | 868147.3.5215.peg | -
thiazole phosphate synthesis | ATP + L-cysteine + 1-deoxy-D-xylulose 5-phosphate + L-tyrosine -> 4-Hydroxy-benzyl alcohol + 4-Methyl-5-(2-phosphoethyl)-thiazole + L-alanine + AMP + CO2 + H2O + H+ + Diphosphate | cytosol | - | (WP_001166238.1 or BC54_RS02030) and BC54_RS02035 and unknown gene and WP_000144581.1 and BC54_RS02025 and unknown gene | -

Genes: BC54_RS02015, 868147.3.5219_16.peg, 868147.3.5215.peg, WP_001195634.1, BC54_RS11715, BC54_RS11720, 868147.3.3080_18.peg, 868147.3.609_15.peg, WP_001166238.1, BC54_RS02030, BC54_RS02035, WP_000144581.1, BC54_RS02025, WP_001116562.1, BC54_RS17880, BC54_RS21235, WP_001237072.1, BC54_RS22400, WP_000742111.1, BC54_RS02020, 868147.3.5218_5.peg